# Microbial metabolism in diverse environments - Arthrobacter polaris (part 1 of 2)
KEGG pathway apoa01120
Organism: Arthrobacter polaris (Prokaryotes > Bacteria > Actinomycetota > Arthrobacter)
Projected from a reference pathway through KEGG orthologs, so not all of it need apply to this organism.
Only part of this genome's gene assignments is listed here.
Class: Pathway map

Pentose phosphate pathway (Pentose phosphate cycle) (module M00004, complete in this genome)
(1) beta-D-Glucose 6-phosphate <=> D-Glucono-1,5-lactone 6-phosphate. beta-D-Glucose 6-phosphate + NADP+ <=> D-Glucono-1,5-lactone 6-phosphate + NADPH + H+ (R02736, EC 1.1.1.363, 1.1.1.49). Catalysed by glucose-6-phosphate 1-dehydrogenase: J0916_06930, J0916_08670. Alternatively: beta-D-Glucose 6-phosphate + NAD+ <=> D-Glucono-1,5-lactone 6-phosphate + NADH + H+ (R10907, EC 1.1.1.363). Catalysed by glucose-6-phosphate 1-dehydrogenase: J0916_06930, J0916_08670.
(2) D-Glucono-1,5-lactone 6-phosphate <=> 6-Phospho-D-gluconate. D-Glucono-1,5-lactone 6-phosphate + H2O <=> 6-Phospho-D-gluconate (R02035, EC 3.1.1.31). Catalysed by 6-phosphogluconolactonase: pgl (J0916_06940).
(3) 6-Phospho-D-gluconate <=> D-Ribulose 5-phosphate. 6-Phospho-D-gluconate + NADP+ <=> D-Ribulose 5-phosphate + CO2 + NADPH + H+ (R01528, EC 1.1.1.44). Catalysed by 6-phosphogluconate dehydrogenase: gnd (J0916_06020), gndA (J0916_08495), gnd (J0916_14875). Alternatively: 6-Phospho-D-gluconate + NAD+ <=> D-Ribulose 5-phosphate + CO2 + NADH + H+ (R10221, EC 1.1.1.343). Catalysed by 6-phosphogluconate dehydrogenase: gnd, gndA.
(4) D-Ribulose 5-phosphate <=> D-Xylulose 5-phosphate (R01529, EC 5.1.3.1). Catalysed by ribulose-phosphate 3-epimerase: rpe (J0916_05075).
(5) From the product of step 3: D-Ribulose 5-phosphate <=> D-Ribose 5-phosphate. D-Ribose 5-phosphate <=> D-Ribulose 5-phosphate (R01056, EC 5.3.1.6). Catalysed by ribose 5-phosphate isomerase B: J0916_08190.
(6) D-Ribose 5-phosphate + D-Xylulose 5-phosphate <=> Sedoheptulose 7-phosphate + D-Glyceraldehyde 3-phosphate. Sedoheptulose 7-phosphate + D-Glyceraldehyde 3-phosphate <=> D-Ribose 5-phosphate + D-Xylulose 5-phosphate (R01641, EC 2.2.1.1). Catalysed by transketolase: J0916_06070, J0916_06915.
(7) Sedoheptulose 7-phosphate + D-Glyceraldehyde 3-phosphate <=> D-Erythrose 4-phosphate + D-Fructose 6-phosphate (R08575, EC 2.2.1.2). Catalysed by transaldolase: tal (J0916_06920).
(8) D-Erythrose 4-phosphate + D-Xylulose 5-phosphate <=> D-Fructose 6-phosphate + D-Glyceraldehyde 3-phosphate. D-Fructose 6-phosphate + D-Glyceraldehyde 3-phosphate <=> D-Erythrose 4-phosphate + D-Xylulose 5-phosphate (R01067, EC 2.2.1.1). Catalysed by transketolase: J0916_06070, J0916_06915.
(9) D-Fructose 6-phosphate <=> alpha-D-Glucose 6-phosphate. alpha-D-Glucose 6-phosphate <=> D-Fructose 6-phosphate (R13199, EC 5.3.1.9). Catalysed by glucose-6-phosphate isomerase: pgi (J0916_06015), J0916_06925.
(10) alpha-D-Glucose 6-phosphate <=> beta-D-Glucose 6-phosphate (R02739, EC 5.3.1.9). Catalysed by glucose-6-phosphate isomerase: pgi, J0916_06925.

Methylcitrate cycle (module M00982, complete in this genome)
(1) Oxaloacetate + Propanoyl-CoA <=> 2-Methylcitrate. 2-Methylcitrate + CoA <=> Propanoyl-CoA + Oxaloacetate + H2O (R00931, EC 2.3.3.5). Catalysed by 2-methylcitrate synthase: J0916_04295.
(2) 2-Methylcitrate <=> 2-Methyl-trans-aconitate. Reaction R11263.
(3) 2-Methyl-trans-aconitate <=> (Z)-But-2-ene-1,2,3-tricarboxylate. Reaction R11264.
* Alternative to steps 2-3: 2-Methylcitrate <=> (Z)-But-2-ene-1,2,3-tricarboxylate. 2-Methylcitrate <=> (Z)-But-2-ene-1,2,3-tricarboxylate + H2O (R04424, EC 4.2.1.79). Catalysed by 2-methylcitrate dehydratase: J0916_04305.
(4) (Z)-But-2-ene-1,2,3-tricarboxylate <=> (2S,3R)-3-Hydroxybutane-1,2,3-tricarboxylate. (2S,3R)-3-Hydroxybutane-1,2,3-tricarboxylate <=> (Z)-But-2-ene-1,2,3-tricarboxylate + H2O (R04425, EC 4.2.1.99). Catalysed by aconitate hydratase A / 2-methylisocitrate dehydratase: J0916_04900, J0916_06530.
(5) (2S,3R)-3-Hydroxybutane-1,2,3-tricarboxylate <=> Succinate. (2S,3R)-3-Hydroxybutane-1,2,3-tricarboxylate <=> Pyruvate + Succinate (R00409, EC 4.1.3.30). Catalysed by isocitrate/methylisocitrate lyase: aceA (J0916_16195); methylisocitrate lyase: prpB (J0916_04300).
(6) Succinate <=> Fumarate. Quinone + Succinate <=> Hydroquinone + Fumarate (R02164, EC 1.3.5.1). Catalysed by succinate dehydrogenase flavoprotein subunit: J0916_01985, J0916_06045; succinate dehydrogenase iron-sulfur subunit: J0916_01980, J0916_06040; succinate dehydrogenase cytochrome b subunit: sdhC (J0916_01995), J0916_06050.
(7) Fumarate <=> (S)-Malate. (S)-Malate <=> Fumarate + H2O (R01082, EC 4.2.1.2). Catalysed by fumarate hydratase, class II: J0916_02220.
(8) (S)-Malate <=> Oxaloacetate. (S)-Malate + NAD+ <=> Oxaloacetate + NADH + H+ (R00342, EC 1.1.1.37). Catalysed by malate dehydrogenase: J0916_11415. Alternatively: (S)-Malate + Quinone <=> Oxaloacetate + Hydroquinone (R00361, EC 1.1.5.4). Catalysed by malate dehydrogenase (quinone): J0916_09300.

Phosphate acetyltransferase-acetate kinase pathway, acetyl-CoA => acetate (module M00579, complete in this genome)
(1) Acetyl-CoA <=> Acetyl phosphate. Acetyl-CoA + Orthophosphate <=> CoA + Acetyl phosphate (R00230, EC 2.3.1.8). Catalysed by phosphate acetyltransferase: pta (J0916_13205).
(2) Acetyl phosphate <=> Acetate. ATP + Acetate <=> ADP + Acetyl phosphate (R00315, EC 2.7.2.1). Catalysed by acetate kinase: J0916_13200.

Reductive pentose phosphate cycle (Calvin cycle) (module M00165, partly present)
(1) CO2 + D-Ribulose 1,5-bisphosphate <=> 3-Phospho-D-glycerate. Reaction R00024.
(2) 3-Phospho-D-glycerate <=> 3-Phospho-D-glyceroyl phosphate. ATP + 3-Phospho-D-glycerate <=> ADP + 3-Phospho-D-glyceroyl phosphate (R01512, EC 2.7.2.3). Catalysed by phosphoglycerate kinase: J0916_06955.
(3) 3-Phospho-D-glyceroyl phosphate <=> D-Glyceraldehyde 3-phosphate. D-Glyceraldehyde 3-phosphate + Orthophosphate + NAD+ <=> 3-Phospho-D-glyceroyl phosphate + NADH + H+ (R01061, EC 1.2.1.12). Catalysed by glyceraldehyde 3-phosphate dehydrogenase (phosphorylating): gap (J0916_06960), J0916_08450.
(4) D-Glyceraldehyde 3-phosphate <=> Glycerone phosphate (R01015, EC 5.3.1.1). Catalysed by triosephosphate isomerase (TIM): J0916_06950.
(5) D-Glyceraldehyde 3-phosphate + Glycerone phosphate <=> D-Fructose 1,6-bisphosphate. D-Fructose 1,6-bisphosphate <=> Glycerone phosphate + D-Glyceraldehyde 3-phosphate (R01068, EC 4.1.2.13). Catalysed by fructose-bisphosphate aldolase, class II: fbaA (J0916_13750).
(6) D-Fructose 1,6-bisphosphate <=> D-Fructose 6-phosphate. D-Fructose 1,6-bisphosphate + H2O <=> D-Fructose 6-phosphate + Orthophosphate (R00762, EC 3.1.3.11). Catalysed by fructose-1,6-bisphosphatase II: glpX (J0916_02235).
(7) D-Fructose 6-phosphate + D-Glyceraldehyde 3-phosphate <=> D-Erythrose 4-phosphate + D-Xylulose 5-phosphate. Reaction R01067 (J0916_06070, J0916_06915), as in step 8 of module M00004.
(8) D-Erythrose 4-phosphate + Glycerone phosphate <=> Sedoheptulose 1,7-bisphosphate. Sedoheptulose 1,7-bisphosphate <=> Glycerone phosphate + D-Erythrose 4-phosphate (R01829, EC 4.1.2.13). Catalysed by fructose-bisphosphate aldolase, class II: fbaA.
(9) From the product of step 7: D-Erythrose 4-phosphate + D-Fructose 6-phosphate <=> Sedoheptulose 7-phosphate + D-Glyceraldehyde 3-phosphate. Reaction R08575 (tal), as in step 7 of module M00004.
(10) From the product of step 8: Sedoheptulose 1,7-bisphosphate <=> Sedoheptulose 7-phosphate. Reaction R01845.
(11) Sedoheptulose 7-phosphate + D-Glyceraldehyde 3-phosphate <=> D-Ribose 5-phosphate + D-Xylulose 5-phosphate. Reaction R01641 (J0916_06070, J0916_06915), as in step 6 of module M00004.
(12) D-Ribose 5-phosphate <=> D-Ribulose 5-phosphate. Reaction R01056 (J0916_08190), as in step 5 of module M00004.
(13) From the product of step 11: D-Xylulose 5-phosphate <=> D-Ribulose 5-phosphate. Reaction R01529 (rpe), as in step 4 of module M00004.
(14) D-Ribulose 5-phosphate <=> D-Ribulose 1,5-bisphosphate. Reaction R01523.

Reductive citrate cycle (Arnon-Buchanan cycle) (module M00173, partly present)
(1) Acetyl-CoA <=> Pyruvate. Reaction R01196 or R10866.
(2) Pyruvate <=> Phosphoenolpyruvate. ATP + Pyruvate + H2O <=> AMP + Phosphoenolpyruvate + Orthophosphate (R00199, EC 2.7.9.2). Catalysed by pyruvate, water dikinase: ppsA (J0916_05925), ppsA (J0916_11535).
(3) Phosphoenolpyruvate <=> Oxaloacetate. Orthophosphate + Oxaloacetate <=> H2O + Phosphoenolpyruvate + CO2 (R00345, EC 4.1.1.31). Catalysed by phosphoenolpyruvate carboxylase: ppc (J0916_16385).
* Alternative to steps 2-3: Pyruvate <=> Oxaloacetate. ATP + Pyruvate + HCO3- <=> ADP + Orthophosphate + Oxaloacetate (R00344, EC 6.4.1.1). Catalysed by pyruvate carboxylase: J0916_04465.
(4) Oxaloacetate <=> (S)-Malate. Reaction R00342 (J0916_11415), as in step 8 of module M00982.
(5) (S)-Malate <=> Fumarate. Reaction R01082 (J0916_02220), as in step 7 of module M00982.
(6) Fumarate <=> Succinate. Reaction R02164 (J0916_01985, J0916_06045, J0916_01980, J0916_06040, sdhC, J0916_06050), as in step 6 of module M00982.
(7) Succinate <=> Succinyl-CoA. ATP + Succinate + CoA <=> ADP + Orthophosphate + Succinyl-CoA (R00405, EC 6.2.1.5). Catalysed by succinyl-CoA synthetase alpha subunit: sucD (J0916_01420); succinyl-CoA synthetase beta subunit: sucC (J0916_01415).
(8) Succinyl-CoA <=> 2-Oxoglutarate. Reaction R01197.
(9) 2-Oxoglutarate <=> Isocitrate. Isocitrate + NADP+ <=> 2-Oxoglutarate + CO2 + NADPH + H+ (R00267, EC 1.1.1.42). Catalysed by isocitrate dehydrogenase: J0916_01845.
(10) Isocitrate <=> cis-Aconitate. Isocitrate <=> cis-Aconitate + H2O (R01900, EC 4.2.1.3). Catalysed by aconitate hydratase A / 2-methylisocitrate dehydratase: J0916_04900, J0916_06530.
(11) cis-Aconitate <=> Citrate. Citrate <=> cis-Aconitate + H2O (R01325, EC 4.2.1.3). Catalysed by aconitate hydratase A / 2-methylisocitrate dehydratase: J0916_04900, J0916_06530.
(12) Citrate <=> (3S)-Citryl-CoA. Reaction R01322.
(13) (3S)-Citryl-CoA <=> Oxaloacetate + Acetyl-CoA. Reaction R00354.

Phenylacetate degradation, phenylaxetate => acetyl-CoA/succinyl-CoA (module M00878, partly present)
(1) Phenylacetic acid <=> Phenylacetyl-CoA. ATP + Phenylacetic acid + CoA <=> AMP + Diphosphate + Phenylacetyl-CoA (R02539, EC 6.2.1.30). Catalysed by phenylacetate-CoA ligase: paaF (J0916_13115).
(2) Phenylacetyl-CoA <=> 2-(1,2-Epoxy-1,2-dihydrophenyl)acetyl-CoA. Phenylacetyl-CoA + Oxygen + NADPH + H+ <=> 2-(1,2-Epoxy-1,2-dihydrophenyl)acetyl-CoA + H2O + NADP+ (R09838, EC 1.14.13.149). Catalysed by ring-1,2-phenylacetyl-CoA epoxidase subunit PaaA: paaA (J0916_13105); ring-1,2-phenylacetyl-CoA epoxidase subunit PaaC: paaC (J0916_13095); ring-1,2-phenylacetyl-CoA epoxidase subunit PaaD: paaJ (J0916_13090); ring-1,2-phenylacetyl-CoA epoxidase subunit PaaE: paaK (J0916_13085).
(3) 2-(1,2-Epoxy-1,2-dihydrophenyl)acetyl-CoA <=> 2-Oxepin-2(3H)-ylideneacetyl-CoA (R09837, EC 5.3.3.18). Catalysed by 2-(1,2-epoxy-1,2-dihydrophenyl)acetyl-CoA isomerase: J0916_02780.
(4) 2-Oxepin-2(3H)-ylideneacetyl-CoA <=> 3-Oxo-5,6-dehydrosuberyl-CoA semialdehyde. 2-Oxepin-2(3H)-ylideneacetyl-CoA + H2O <=> 3-Oxo-5,6-dehydrosuberyl-CoA semialdehyde (R09836, EC 3.3.2.12). Catalysed by oxepin-CoA hydrolase / 3-oxo-5,6-dehydrosuberyl-CoA semialdehyde dehydrogenase: paaZ (J0916_13130).
(5) 3-Oxo-5,6-dehydrosuberyl-CoA semialdehyde <=> 3-Oxo-5,6-dehydrosuberyl-CoA. 3-Oxo-5,6-dehydrosuberyl-CoA semialdehyde + NADP+ + H2O <=> 3-Oxo-5,6-dehydrosuberyl-CoA + NADPH + H+ (R09820, EC 1.2.1.91). Catalysed by oxepin-CoA hydrolase / 3-oxo-5,6-dehydrosuberyl-CoA semialdehyde dehydrogenase: paaZ.
(6) 3-Oxo-5,6-dehydrosuberyl-CoA <=> 5-Carboxy-2-pentenoyl-CoA. 3-Oxo-5,6-dehydrosuberyl-CoA + CoA <=> 5-Carboxy-2-pentenoyl-CoA + Acetyl-CoA (R09839, EC 2.3.1.223). Catalysed by 2-(1,2-epoxy-1,2-dihydrophenyl)acetyl-CoA isomerase: J0916_02780.
(7) 5-Carboxy-2-pentenoyl-CoA <=> (3S)-3-Hydroxyadipyl-CoA. Reaction R06942.
(8) (3S)-3-Hydroxyadipyl-CoA <=> 3-Oxoadipyl-CoA. (3S)-3-Hydroxyadipyl-CoA + NAD+ <=> 3-Oxoadipyl-CoA + NADH + H+ (R06941, EC 1.1.1.157). Catalysed by 3-hydroxybutyryl-CoA dehydrogenase: J0916_13135.
(9) 3-Oxoadipyl-CoA <=> Succinyl-CoA. Succinyl-CoA + Acetyl-CoA <=> CoA + 3-Oxoadipyl-CoA (R00829, EC 2.3.1.16). Catalysed by acetyl-CoA acyltransferase: J0916_04940, J0916_10405.

Assimilatory sulfate reduction, sulfate => H2S (module M00176, partly present)
(1) Sulfate <=> Adenylyl sulfate. ATP + Sulfate <=> Diphosphate + Adenylyl sulfate (R00529, EC 2.7.7.4). Catalysed by sulfate adenylyltransferase subunit 1: J0916_02490, J0916_12795; sulfate adenylyltransferase subunit 2: cysD (J0916_02485), cysD (J0916_12800); sulfate adenylyltransferase: cysC (J0916_02450).
(2) Adenylyl sulfate <=> 3'-Phosphoadenylyl sulfate. Reaction R00509.
(3) 3'-Phosphoadenylyl sulfate <=> Sulfite. Thioredoxin + 3'-Phosphoadenylyl sulfate <=> Thioredoxin disulfide + Sulfite + Adenosine 3',5'-bisphosphate (R02021, EC 1.8.4.8). Catalysed by phosphoadenosine phosphosulfate reductase: J0916_12805.
(4) Sulfite <=> Hydrogen sulfide. Hydrogen sulfide + 6 Oxidized ferredoxin + 3 H2O <=> Sulfite + 6 Reduced ferredoxin + 6 H+ (R00859, EC 1.8.7.1). Catalysed by sulfite reductase (ferredoxin): J0916_12810.

Homoprotocatechuate degradation, homoprotocatechuate => 2-oxohept-3-enedioate (module M00533, partly present)
(1) 3,4-Dihydroxyphenylacetate <=> 2-Hydroxy-5-carboxymethylmuconate semialdehyde. Reaction R03303.
(2) 2-Hydroxy-5-carboxymethylmuconate semialdehyde <=> 5-Carboxymethyl-2-hydroxymuconate. 2-Hydroxy-5-carboxymethylmuconate semialdehyde + NAD+ + H2O <=> 5-Carboxymethyl-2-hydroxymuconate + NADH + H+ (R04418, EC 1.2.1.60). Catalysed by 5-carboxymethyl-2-hydroxymuconic-semialdehyde dehydrogenase: hpaE (J0916_16255).
(3) 5-Carboxymethyl-2-hydroxymuconate <=> 5-Carboxy-2-oxohept-3-enedioate. Reaction R04379.
(4) 5-Carboxy-2-oxohept-3-enedioate <=> 2-Hydroxyhepta-2,4-dienedioate. 5-Carboxy-2-oxohept-3-enedioate <=> 2-Hydroxyhepta-2,4-dienedioate + CO2 (R04380, EC 4.1.1.68). Catalysed by 5-oxopent-3-ene-1,2,5-tricarboxylate decarboxylase / 2-hydroxyhepta-2,4-diene-1,7-dioate isomerase: J0916_16265.
(5) 2-Hydroxyhepta-2,4-dienedioate <=> 2-Oxohept-3-enedioate. 2-Oxohept-3-enedioate <=> 2-Hydroxyhepta-2,4-dienedioate (R04134, EC 5.3.3.-). Catalysed by 5-oxopent-3-ene-1,2,5-tricarboxylate decarboxylase / 2-hydroxyhepta-2,4-diene-1,7-dioate isomerase: J0916_16265.

Dissimilatory nitrate reduction, nitrate => ammonia (module M00530, partly present)
(1) Nitrate <=> Nitrite. Nitrite + Acceptor + H2O <=> Nitrate + Reduced acceptor (R00798, EC 1.7.99.-). Catalysed by nitrate reductase / nitrite oxidoreductase, alpha subunit: J0916_15705; nitrate reductase / nitrite oxidoreductase, beta subunit: narH (J0916_15700); nitrate reductase gamma subunit: narI (J0916_15690). Alternatively: Nitrate + Hydroquinone <=> Nitrite + Quinone + H2O (R09497, EC 1.7.5.1). Catalysed by nitrate reductase / nitrite oxidoreductase, alpha subunit: J0916_15705; nitrate reductase / nitrite oxidoreductase, beta subunit: narH; nitrate reductase gamma subunit: narI.
(2) Nitrite <=> Ammonia. Reaction R00787 or R05712.

Further reactions
* Acetyl-CoA <=> Malonyl-CoA. ATP + Acetyl-CoA + HCO3- <=> ADP + Orthophosphate + Malonyl-CoA (R00742, EC 6.4.1.2). Catalysed by acetyl-CoA/propionyl-CoA/long-chain acyl-CoA carboxylase, biotin carboxylase, biotin carboxyl carrier protein: J0916_02715.
* Propanoyl-CoA <=> (S)-Methylmalonyl-CoA. ATP + Propanoyl-CoA + HCO3- <=> ADP + Orthophosphate + (S)-Methylmalonyl-CoA (R01859, EC 6.4.1.3). Catalysed by acetyl-CoA/propionyl-CoA/long-chain acyl-CoA carboxylase, biotin carboxylase, biotin carboxyl carrier protein: J0916_02715; propionyl-CoA/long-chain acyl-CoA carboxylase carboxyl transferase subunit: J0916_02920.
* Acetoacetyl-CoA <=> Acetyl-CoA. 2 Acetyl-CoA <=> CoA + Acetoacetyl-CoA (R00238, EC 2.3.1.16, 2.3.1.9). Catalysed by acetyl-CoA C-acetyltransferase: J0916_06710, J0916_06850, J0916_10680, J0916_12285; acetyl-CoA acyltransferase: J0916_04940, J0916_10405.
* Oxaloacetate + Acetyl-CoA <=> Citrate. Citrate + CoA <=> Acetyl-CoA + H2O + Oxaloacetate (R00351, EC 2.3.3.1, 2.3.3.5). Catalysed by citrate synthase: J0916_11230; 2-methylcitrate synthase: J0916_04295.
* Isocitrate <=> Oxalosuccinate. Isocitrate + NADP+ <=> Oxalosuccinate + NADPH + H+ (R01899, EC 1.1.1.42). Catalysed by isocitrate dehydrogenase: J0916_01845.
* Oxalosuccinate <=> 2-Oxoglutarate. Oxalosuccinate <=> 2-Oxoglutarate + CO2 (R00268, EC 1.1.1.42). Catalysed by isocitrate dehydrogenase: J0916_01845.
* 2-Oxoglutarate <=> L-Glutamate. L-Glutamate + NADP+ + H2O <=> 2-Oxoglutarate + Ammonia + NADPH + H+ (R00248, EC 1.4.1.13, 1.4.1.3, 1.4.1.4). Catalysed by glutamate dehydrogenase (NAD(P)+): J0916_00785, J0916_02810, J0916_02850; glutamate dehydrogenase (NADP+): gdhA (J0916_16040); glutamate synthase (NADPH) large chain: gltB (J0916_05170); glutamate synthase (NADPH) small chain: J0916_05175.
* 5-Aminopentanoate <=> 5-Oxopentanoate. 5-Aminopentanoate + 2-Oxoglutarate <=> 5-Oxopentanoate + L-Glutamate (R02274, EC 2.6.1.48). Catalysed by 4-aminobutyrate aminotransferase / (S)-3-amino-2-methylpropionate transaminase / 5-aminovalerate transaminase: J0916_08295, gabT (J0916_12735).
* 5-Oxopentanoate <=> Glutarate. 5-Oxopentanoate + NAD+ + H2O <=> Glutarate + NADH + H+ (R02401, EC 1.2.1.20). Catalysed by succinate-semialdehyde dehydrogenase / glutarate-semialdehyde dehydrogenase: J0916_02360, J0916_16235.
* Glutaryl-CoA <=> Crotonoyl-CoA. Glutaryl-CoA + Electron-transferring flavoprotein <=> Crotonoyl-CoA + Reduced electron-transferring flavoprotein + CO2 (R02488, EC 1.3.8.6). Catalysed by glutaryl-CoA dehydrogenase: J0916_03410, J0916_08130, J0916_08300, J0916_16360.
* L-Lysine <=> D-Lysine (R00460, EC 5.1.1.10). Catalysed by amino-acid racemase: J0916_01555.
* Glycine <=> L-Serine. 5,10-Methylenetetrahydrofolate + Glycine + H2O <=> Tetrahydrofolate + L-Serine (R00945, EC 2.1.2.1). Catalysed by glycine hydroxymethyltransferase: J0916_01920.
* Hydroxypyruvate <=> D-Glycerate. D-Glycerate + NAD+ <=> Hydroxypyruvate + NADH + H+ (R01388, EC 1.1.1.26). Catalysed by glyoxylate reductase: J0916_13530.
* D-Glycerate <=> 2-Phospho-D-glycerate. D-Glycerate + ATP <=> 2-Phospho-D-glycerate + ADP (R08572, EC 2.7.1.165). Catalysed by glycerate 2-kinase: J0916_14305.
* 2-Phospho-D-glycerate <=> Phosphoenolpyruvate. 2-Phospho-D-glycerate <=> Phosphoenolpyruvate + H2O (R00658, EC 4.2.1.11). Catalysed by enolase 1/2/3: eno (J0916_02055).
* trans-Cinnamate <=> cis-3-(3-Carboxyethenyl)-3,5-cyclohexadiene-1,2-diol. trans-Cinnamate + Oxygen + NADH + H+ <=> cis-3-(3-Carboxyethenyl)-3,5-cyclohexadiene-1,2-diol + NAD+ (R06783, EC 1.14.12.19). Catalysed by 3-phenylpropionate/trans-cinnamate dioxygenase ferredoxin reductase component: J0916_06055, J0916_10310.
* Acetate <=> Acetyl-CoA. ATP + Acetate + CoA <=> AMP + Diphosphate + Acetyl-CoA (R00235, EC 6.2.1.1). Catalysed by acetyl-CoA synthetase: J0916_09935, J0916_13790, acs (J0916_15905).
* 10-Formyltetrahydrofolate <=> 5,10-Methenyltetrahydrofolate. 5,10-Methenyltetrahydrofolate + H2O <=> 10-Formyltetrahydrofolate + H+ (R01655, EC 3.5.4.9). Catalysed by methylenetetrahydrofolate dehydrogenase (NADP+) / methenyltetrahydrofolate cyclohydrolase: J0916_01925.
* 5,10-Methenyltetrahydrofolate <=> 5,10-Methylenetetrahydrofolate. 5,10-Methylenetetrahydrofolate + NADP+ <=> 5,10-Methenyltetrahydrofolate + NADPH (R01220, EC 1.5.1.5). Catalysed by methylenetetrahydrofolate dehydrogenase (NADP+) / methenyltetrahydrofolate cyclohydrolase: J0916_01925.
* 5,10-Methylenetetrahydrofolate <=> 5-Methyltetrahydrofolate. 5-Methyltetrahydrofolate + NAD+ <=> 5,10-Methylenetetrahydrofolate + NADH + H+ (R07168, EC 1.5.1.54). Catalysed by methylenetetrahydrofolate reductase (NADH): J0916_07885.
* Maleic acid <=> Fumarate (R01087, EC 5.2.1.1). Catalysed by maleate isomerase: J0916_08035.
* (2R)-3-Sulfolactate <=> 3-Sulfopyruvate. (2R)-3-Sulfolactate + NAD+ <=> 3-Sulfopyruvate + NADH + H+ (R07136, EC 1.1.1.37). Catalysed by malate dehydrogenase: J0916_11415.
* D-Galactonate <=> 2-Dehydro-3-deoxy-D-galactonate. D-Galactonate <=> 2-Dehydro-3-deoxy-D-galactonate + H2O (R03033, EC 4.2.1.6). Catalysed by galactonate dehydratase: dgoD (J0916_11750).
* L-Aspartate <=> 4-Phospho-L-aspartate. ATP + L-Aspartate <=> ADP + 4-Phospho-L-aspartate (R00480, EC 2.7.2.4). Catalysed by aspartate kinase: J0916_13610.
* 4-Phospho-L-aspartate <=> L-Aspartate 4-semialdehyde. L-Aspartate 4-semialdehyde + Orthophosphate + NADP+ <=> 4-Phospho-L-aspartate + NADPH + H+ (R02291, EC 1.2.1.11). Catalysed by aspartate-semialdehyde dehydrogenase: asd (J0916_12435).
* 3-Oxopropanoate <=> Acetyl-CoA. 3-Oxopropanoate + CoA + NAD+ <=> Acetyl-CoA + CO2 + NADH + H+ (R00705, EC 1.2.1.18, 1.2.1.27). Catalysed by malonate-semialdehyde dehydrogenase (acetylating) / methylmalonate-semialdehyde dehydrogenase: J0916_07205.
* 3-Oxopropanoate <=> Acetyl-CoA. 3-Oxopropanoate + CoA + NADP+ <=> Acetyl-CoA + CO2 + NADPH + H+ (R00706, EC 1.2.1.18). Catalysed by malonate-semialdehyde dehydrogenase (acetylating) / methylmalonate-semialdehyde dehydrogenase: J0916_07205.
* D-Fructose 6-phosphate <=> D-Fructose 1,6-bisphosphate. ATP + D-Fructose 6-phosphate <=> ADP + D-Fructose 1,6-bisphosphate (R00756, EC 2.7.1.11). Catalysed by 6-phosphofructokinase 2: J0916_05945; ATP-dependent phosphofructokinase / diphosphate-dependent phosphofructokinase: J0916_12365.
* 3-(Methylthio)propanoyl-CoA <=> 3-(Methylthio)acryloyl-CoA. 3-(Methylthio)propanoyl-CoA + Acceptor <=> 3-(Methylthio)acryloyl-CoA + Reduced acceptor (R11130, EC 1.3.99.41). Catalysed by 3-(methylsulfanyl)propanoyl-CoA dehydrogenase: J0916_04395.
* Acetaldehyde <=> Acetate. Acetaldehyde + NAD+ + H2O <=> Acetate + NADH + H+ (R00710, EC 1.2.1.3). Catalysed by aldehyde dehydrogenase (NAD+): J0916_01090, J0916_07875, J0916_16665.
* Glycolate <=> Glyoxylate. Glycolate + Oxygen <=> Glyoxylate + Hydrogen peroxide (R00475, EC 1.1.3.15). Catalysed by glycolate dehydrogenase FAD-linked subunit: J0916_16915.
